Cardiolipin Biosynthesis CL(i-14:0/a-13:0/i-16:0/a-15:0) (SMP0061011, PW061961)

Organism: Homo sapiens
Category: Disease

Steps
1. NADH + Dihydroxyacetone phosphate + Hydrogen Ion => NAD + Glycerol 3-phosphate; enzyme: Glycerol-3-phosphate dehydrogenase [NAD(+)], cytoplasmic (GPD1)
2. Isotetradecanoyl-CoA + Glycerol 3-phosphate => Coenzyme A + LPA(i-14:0/0:0); enzyme: Glycerol-3-phosphate acyltransferase 1, mitochondrial (GPAM)
3. LPA(i-14:0/0:0) + Anteisotridecanoyl-CoA => Coenzyme A + PA(i-14:0/a-13:0); enzyme: 1-acyl-sn-glycerol-3-phosphate acyltransferase epsilon (AGPAT5)
4. Cytidine triphosphate + PA(i-14:0/a-13:0) => CDP-DG(i-14:0/a-13:0) + Pyrophosphate; enzyme: Phosphatidate cytidylyltransferase 2 (CDS2); EC 2.7.7.41
5. CDP-DG(i-14:0/a-13:0) + Glycerol 3-phosphate => Cytidine monophosphate + PGP(i-14:0/a-13:0); enzyme: CDP-diacylglycerol--glycerol-3-phosphate 3-phosphatidyltransferase, mitochondrial (PGS1); EC 2.7.8.5
6. Water + PGP(i-14:0/a-13:0) => PG(i-14:0/a-13:0) + Phosphate; enzyme: Phosphatidylglycerophosphatase and protein-tyrosine phosphatase 1 (PTPMT1)
7. PG(i-14:0/a-13:0) + CDP-DG(i-16:0/a-15:0) => Cytidine monophosphate + CL(i-14:0/a-13:0/i-16:0/a-15:0); enzyme: Cardiolipin synthase (CRLS1)

Linked pathways
Glycolysis via Dihydroxyacetone phosphate

Proteins
Phosphatidate cytidylyltransferase 2 (CDS2, O95674); Cardiolipin synthase (CRLS1, Q9UJA2); CDP-diacylglycerol--glycerol-3-phosphate 3-phosphatidyltransferase, mitochondrial (PGS1, Q32NB8); Glycerol-3-phosphate acyltransferase 1, mitochondrial (GPAM, Q9HCL2); Glycerol-3-phosphate dehydrogenase [NAD(+)], cytoplasmic (GPD1, P21695); Phosphatidylglycerophosphatase and protein-tyrosine phosphatase 1 (PTPMT1, Q8WUK0); 1-acyl-sn-glycerol-3-phosphate acyltransferase epsilon (AGPAT5, Q9NUQ2)

Metabolites
Anteisotridecanoyl-CoA; CDP-DG(i-14:0/a-13:0); CDP-DG(i-16:0/a-15:0); CL(i-14:0/a-13:0/i-16:0/a-15:0); Coenzyme A; Cytidine monophosphate; Cytidine triphosphate; Dihydroxyacetone phosphate; Glycerol 3-phosphate; Hydrogen Ion; Isotetradecanoyl-CoA; LPA(i-14:0/0:0); NAD; NADH; PA(i-14:0/a-13:0); PG(i-14:0/a-13:0); PGP(i-14:0/a-13:0); Phosphate; Pyrophosphate; Water

Description
Cardiolipin (CL) is an important component of the inner mitochondrial membrane where it constitutes about 20% of the total lipid composition. It is essential for the optimal function of numerous enzymes that are involved in mitochondrial energy metabolism. (Wikipedia) Cardiolipin biosynthesis occurs mainly in the mitochondria, but there also exists an alternative synthesis route for CDP-diacylglycerol that takes place in the endoplasmic reticulum. This second route may supplement this pathway. All membrane-localized enzymes are coloured dark green in the image. First, dihydroxyacetone phosphate (or glycerone phosphate) from glycolysis is used by the cytosolic enzyme glycerol-3-phosphate dehydrogenase [NAD(+)] to synthesize sn-glycerol 3-phosphate. Second, the mitochondrial outer membrane enzyme glycerol-3-phosphate acyltransferase esterifies an acyl-group to the sn-1 position of sn-glycerol 3-phosphate to form 1-acyl-sn-glycerol 3-phosphate (lysophosphatidic acid or LPA). Third, the enzyme 1-acyl-sn-glycerol-3-phosphate acyltransferase converts LPA into phosphatidic acid (PA or 1,2-diacyl-sn-glycerol 3-phosphate) by esterifying an acyl-group to the sn-2 position of the glycerol backbone. PA is then transferred to the inner mitochondrial membrane to continue cardiolipin synthesis. Fourth, magnesium-dependent phosphatidate cytidylyltransferase catalyzes the conversion of PA into CDP-diacylglycerol. Fifth, CDP-diacylglycerol--glycerol-3-phosphate 3-phosphatidyltransferase synthesizes phosphatidylglycerophosphate (PGP). Sixth, phosphatidylglycerophosphatase and protein-tyrosine phosphatase dephosphorylates PGP to form phosphatidylglycerol (PG). Last, cardiolipin synthase catalyzes the synthesis of cardiolipin by transferring a phosphatidyl group from a second CDP-diacylglycerol to PG. It requires a divalent metal cation cofactor. Newly synthesized cardiolipins undergo remodeling, a process carried out by the enzyme tafazzin. A mutated tafazzin gene disrupts this post-synthetic remodeling and causes Barth syndrome (BTHS), an X-linked human disease (PMID: 16973164). BTHS patients seem to lack acyl specificity and consequently, many potential cardiolipin species can exist (PMID: 16226238).

References
PMID 16678169, PMID 21173190, PMID 22409430, PMID 18238778, PMID 16460752, PMID 24549054, PMID 7772607, PMID 14702039, PMID 17974005